Pathway: Terpenoid backbone biosynthesis - Neisseria meningitidis 510612 (serogroup A)
KEGG pathway nmx00900
Organism: Neisseria meningitidis 510612 (serogroup A) (Prokaryotes > Bacteria > Betaproteobacteria > Neisseria)
Genes are placed on KEGG's reference pathway by orthology. The organism may not use every step.
Only part of this genome's gene assignments is listed here.
Class: Metabolism > Metabolism of terpenoids and polyketides

C5 isoprenoid biosynthesis, non-mevalonate pathway (module M00096, partly present)
(1) D-Glyceraldehyde 3-phosphate + Pyruvate <=> 1-Deoxy-D-xylulose 5-phosphate. Pyruvate + D-Glyceraldehyde 3-phosphate <=> 1-Deoxy-D-xylulose 5-phosphate + CO2 (R05636, EC 2.2.1.7). Catalysed by 1-deoxy-D-xylulose-5-phosphate synthase: dxs (NMA510612_0649).
(2) 1-Deoxy-D-xylulose 5-phosphate => 2-C-Methyl-D-erythritol 4-phosphate. 2-C-Methyl-D-erythritol 4-phosphate + NADP+ <=> 1-Deoxy-D-xylulose 5-phosphate + NADPH + H+ (R05688, EC 1.1.1.267). Catalysed by 1-deoxy-D-xylulose-5-phosphate reductoisomerase: dxr (NMA510612_0106).
(3) 2-C-Methyl-D-erythritol 4-phosphate => 4-(Cytidine 5'-diphospho)-2-C-methyl-D-erythritol. 2-C-Methyl-D-erythritol 4-phosphate + CTP <=> 4-(Cytidine 5'-diphospho)-2-C-methyl-D-erythritol + Diphosphate (R05633, EC 2.7.7.60). Catalysed by 2-C-methyl-D-erythritol 4-phosphate cytidylyltransferase: ispD (NMA510612_1926).
(4) 4-(Cytidine 5'-diphospho)-2-C-methyl-D-erythritol => 2-Phospho-4-(cytidine 5'-diphospho)-2-C-methyl-D-erythritol. 4-(Cytidine 5'-diphospho)-2-C-methyl-D-erythritol + ATP <=> 2-Phospho-4-(cytidine 5'-diphospho)-2-C-methyl-D-erythritol + ADP (R05634, EC 2.7.1.148). Catalysed by 4-diphosphocytidyl-2-C-methyl-D-erythritol kinase: ipk (NMA510612_1210).
(5) 2-Phospho-4-(cytidine 5'-diphospho)-2-C-methyl-D-erythritol => 2-C-Methyl-D-erythritol 2,4-cyclodiphosphate. 2-Phospho-4-(cytidine 5'-diphospho)-2-C-methyl-D-erythritol <=> 2-C-Methyl-D-erythritol 2,4-cyclodiphosphate + CMP (R05637, EC 4.6.1.12). Catalysed by 2-C-methyl-D-erythritol 2,4-cyclodiphosphate synthase: ispF (NMA510612_1925).
(6) 2-C-Methyl-D-erythritol 2,4-cyclodiphosphate => 1-Hydroxy-2-methyl-2-butenyl 4-diphosphate. 2-C-Methyl-D-erythritol 2,4-cyclodiphosphate + 2 Reduced ferredoxin <=> 1-Hydroxy-2-methyl-2-butenyl 4-diphosphate + H2O + 2 Oxidized ferredoxin (R08689, EC 1.17.7.1). Catalysed by (E)-4-hydroxy-3-methylbut-2-enyl-diphosphate synthase: ispG (NMA510612_1685). Alternatively: 1-Hydroxy-2-methyl-2-butenyl 4-diphosphate + H2O + Oxidized flavodoxin <=> 2-C-Methyl-D-erythritol 2,4-cyclodiphosphate + Reduced flavodoxin (R10859, EC 1.17.7.3). Catalysed by (E)-4-hydroxy-3-methylbut-2-enyl-diphosphate synthase: ispG.
(7) 1-Hydroxy-2-methyl-2-butenyl 4-diphosphate => Isopentenyl diphosphate. 1-Hydroxy-2-methyl-2-butenyl 4-diphosphate + 2 Reduced ferredoxin + 2 H+ <=> Isopentenyl diphosphate + 2 Oxidized ferredoxin + H2O (R05884, EC 1.17.7.4). Catalysed by 4-hydroxy-3-methylbut-2-en-1-yl diphosphate reductase: ispH (NMA510612_0695).
(8) Isopentenyl diphosphate <=> Dimethylallyl diphosphate. Reaction R01123.

C10-C20 isoprenoid biosynthesis, bacteria (module M00364, partly present)
(1) Dimethylallyl diphosphate + Isopentenyl diphosphate => Geranyl diphosphate. Dimethylallyl diphosphate + Isopentenyl diphosphate <=> Diphosphate + Geranyl diphosphate (R01658, EC 2.5.1.1). Catalysed by farnesyl diphosphate synthase: ispA3 (NMA510612_2533).
(2) Geranyl diphosphate + Isopentenyl diphosphate => trans,trans-Farnesyl diphosphate. Geranyl diphosphate + Isopentenyl diphosphate <=> Diphosphate + trans,trans-Farnesyl diphosphate (R02003, EC 2.5.1.10). Catalysed by farnesyl diphosphate synthase: ispA3.
(3) trans,trans-Farnesyl diphosphate + Isopentenyl diphosphate => Geranylgeranyl diphosphate. Reaction R02061.

Further reactions
  trans-Anhydromevalonate 5-phosphate => Isopentenyl phosphate. trans-Anhydromevalonate 5-phosphate <=> Isopentenyl phosphate + CO2 (R12895, EC 4.1.1.126). Catalysed by flavin prenyltransferase: ubiX (NMA510612_0557).
  1-Hydroxy-2-methyl-2-butenyl 4-diphosphate => Dimethylallyl diphosphate. Dimethylallyl diphosphate + 2 Oxidized ferredoxin + H2O <=> 1-Hydroxy-2-methyl-2-butenyl 4-diphosphate + 2 Reduced ferredoxin + 2 H+ (R08210, EC 1.17.7.4). Catalysed by 4-hydroxy-3-methylbut-2-en-1-yl diphosphate reductase: ispH.
  trans,trans-Farnesyl diphosphate => di-trans,poly-cis-Undecaprenyl diphosphate. trans,trans-Farnesyl diphosphate + 8 Isopentenyl diphosphate <=> di-trans,poly-cis-Undecaprenyl diphosphate + 8 Diphosphate (R06447, EC 2.5.1.31). Catalysed by undecaprenyl diphosphate synthase: uppS (NMA510612_0104).
  trans,trans-Farnesyl diphosphate => all-trans-Octaprenyl diphosphate. trans,trans-Farnesyl diphosphate + 5 Isopentenyl diphosphate <=> all-trans-Octaprenyl diphosphate + 5 Diphosphate (R09248, EC 2.5.1.90). Catalysed by octaprenyl-diphosphate synthase: ispB (NMA510612_2451).
